One subsystem of YL31 (AGStecher/OMM12-Resource), a genome-scale metabolic model of Flavonifractor plautii: 22 reactions and 8 genes.

1. 2-phospho-D-glycerate hydro-lyase (phosphoenolpyruvate-forming), EC 4.2.1.11
   2-Phospho-D-glycerate <-> H2O + Phosphoenolpyruvate  (cytosol)
   Genes: QQR07256_1

2. ATP:pyruvate 2-O-phosphotransferase, EC 2.7.1.40
   H+ + ADP + Phosphoenolpyruvate -> Pyruvate + ATP  (cytosol)
   Genes: QQR07228_1

3. 2-dehydro-3-deoxy-D-galactonate-6-phosphate D-glyceraldehyde-3-phosphate-lyase (pyruvate-forming), EC 4.1.2.55, 4.1.2.14
   2-Dehydro-3-deoxy-D-galactonate 6-phosphate <-> Pyruvate + Glyceraldehyde3-phosphate  (cytosol)
   Genes: QQR04675_1

4. 2-dehydro-3-deoxy-D-gluconate-6-phosphate D-glyceraldehyde-3-phosphate-lyase, EC 4.1.2.55, 4.1.2.14
   2-Keto-3-deoxy-6-phosphogluconate <-> Pyruvate + Glyceraldehyde3-phosphate  (cytosol)
   Genes: QQR04675_1

5. D-4-Hydroxy-2-oxoglutarate glyoxylate-lyase, EC 4.1.2.55, 4.1.2.14
   (2R)-2-hydroxy-4-oxopentanedioate <-> Pyruvate + Glyoxalate  (cytosol)
   Genes: QQR06753_1

6. GTP:pyruvate 2-O-phosphotransferase, EC 2.7.1.40
   H+ + Phosphoenolpyruvate + GDP -> Pyruvate + GTP  (cytosol)
   Genes: QQR07228_1

7. CTP:pyruvate 2-O-phosphotransferase, EC 2.7.1.40
   H+ + Phosphoenolpyruvate + CDP -> Pyruvate + CTP  (cytosol)
   Genes: QQR07228_1

8. UTP:pyruvate 2-O-phosphotransferase, EC 2.7.1.40
   H+ + UDP + Phosphoenolpyruvate -> Pyruvate + UTP  (cytosol)
   Genes: QQR07228_1

9. ITP:pyruvate 2-O-phosphotransferase, EC 2.7.1.40
   H+ + Phosphoenolpyruvate + IDP -> Pyruvate + ITP  (cytosol)
   Genes: QQR07228_1

10. dATP:pyruvate 2-O-phosphotransferase, EC 2.7.1.40
   H+ + Phosphoenolpyruvate + dADP -> Pyruvate + dATP  (cytosol)
   Genes: QQR07228_1

11. dGTP:pyruvate 2-O-phosphotransferase, EC 2.7.1.40
   H+ + Phosphoenolpyruvate + dGDP -> Pyruvate + dGTP  (cytosol)
   Genes: QQR07228_1

12. NTP:pyruvate O2-phosphotransferase, EC 2.7.1.40
   H+ + Phosphoenolpyruvate + NDP -> Pyruvate + NTP  (cytosol)
   Genes: QQR07228_1

13. 2-Phospho-D-glycerate 2,3-phosphomutase, EC 5.4.2.12
   2-Phospho-D-glycerate <-> 3-Phosphoglycerate  (cytosol)
   Genes: QQR07257_1

14. D-Glucono-1,5-lactone lactonohydrolase, EC 3.1.1.17
   H2O + Gluconolactone -> H+ + GLCN  (cytosol)

15. D-gluconate hydro-lyase (2-dehydro-3-deoxy-D-gluconate-forming), EC 4.2.1.140, 4.2.1.39
   GLCN -> H2O + 2-keto-3-deoxygluconate  (cytosol)
   Genes: QQR04694_1 or QQR06714_1

16. ATP:2-dehydro-3-deoxy-D-gluconate 6-phosphotransferase, EC 2.7.1.178, 2.7.1.45
   ATP + 2-keto-3-deoxygluconate -> H+ + ADP + 2-Keto-3-deoxy-6-phosphogluconate  (cytosol)
   Genes: QQR04676_1

17. ATP:2-dehydro-3-deoxy-D-gluconate 6-phosphotransferase, EC 2.7.1.178, 2.7.1.45
   ATP + 2-keto-3-deoxygluconate -> H+ + ADP + 2-Dehydro-3-deoxy-D-galactonate 6-phosphate  (cytosol)
   Genes: QQR04676_1

18. L-Arabinono-1,5-lactone lactonohydrolase, EC 3.1.1.17
   H2O + L-Arabinono-1,5-lactone -> H+ + L-Arabinonate  (cytosol)

19. L-Gulono-1,4-lactone lactonohydrolase, EC 3.1.1.17
   H2O + L-Gulonolactone <-> H+ + Gulonate  (cytosol)

20. epsilon-Caprolactone lactonohydrolase, EC 3.1.1.17
   H2O + 2-Oxepanone -> H+ + 6-Hydroxyhexanoate  (cytosol)

21. 3-Phospho-D-erythronate hydro-lyase, EC 4.2.1.11
   3-Phospho-D-erythronate <-> H2O + Phosphoenol-4-deoxy-3-tetrulosonate  (cytosol)
   Genes: QQR07256_1

22. L-Dehydroascorbate lactonohydrolase, EC 3.1.1.17
   H2O + Dehydroascorbate -> 2,3-Dioxo-L-gulonate  (cytosol)

Subsystem: Entner-Doudoroff pathway III (semi-phosphorylative)